One subsystem of AGORA 1.03 Alcaligenes faecalis subsp. faecalis NCIB 8687, a genome-scale metabolic model of Alcaligenes faecalis subsp. faecalis NCIB 8687: 8 reactions and 11 genes.

1. 5aizc decarboxylase
   5-amino-1-(5-phospho-D-ribosyl)imidazole-4-carboxylate + H+ → 5-amino-1-(5-phospho-D-ribosyl)imidazole + CO2  (cytosol)
   Genes: ((g.24921.CDS.2097) and (g.24921.CDS.2020)) or ((g.24921.CDS.2020)) or ((g.24921.CDS.2097))

2. Adenosine Deaminase, EC 3.5.4.4
   Adenosine + H2O + H+ → Inosine + Ammonium  (cytosol)
   Genes: g.24921.CDS.1914

3. adenosine hydrolase, EC 3.2.2.1, 3.2.2.7, 3.2.2.8
   Adenosine + H2O → Adenine + D-ribose  (cytosol)
   Genes: g.24921.CDS.2112

4. allantoinase, EC 3.5.2.5
   Allantoin + H2O → allantoate + H+  (cytosol)
   Genes: g.24921.CDS.2076

5. Guanine Deaminase, EC 3.5.4.3
   Guanine + H2O + H+ → Ammonium + Xanthine  (cytosol)
   Genes: ((g.24921.CDS.744 or g.24921.CDS.404)) or ((g.24921.CDS.1914))

6. xanthine phosphoribosyltransferase, EC 2.4.2.22, 2.4.2.8
   5-Phospho-alpha-D-ribose 1-diphosphate + Xanthine → Diphosphate + Xanthosine 5-phosphate  (cytosol)
   Genes: g.24921.CDS.392

7. Xanthine:NAD+ Oxidoreductase
   H2O + NAD+ + Xanthine → H+ + NADH + Urate  (cytosol)
   Genes: ((g.24921.CDS.291)) or ((g.24921.CDS.46))

8. 5-Nucleotidase (IMP), EC 3.1.3.5, 3.1.3.99
   H2O + IMP → Inosine + phosphate  (cytosol)
   Genes: g.24921.CDS.5

Subsystem: Purine catabolism